# Cardiolipin Biosynthesis CL(i-14:0/i-14:0/18:0/i-21:0) (SMP0392476)

Organism: Homo sapiens
Category: Metabolite Pathway / Metabolic

## Description
Cardiolipin (CL) is an important component of the inner mitochondrial membrane where it constitutes about 20% of the total lipid composition. It is essential for the optimal function of numerous enzymes that are involved in mitochondrial energy metabolism (Wikipedia). Cardiolipin biosynthesis occurs mainly in the mitochondria, but there also exists an alternative synthesis route for CDP-diacylglycerol that takes place in the endoplasmic reticulum. This second route may supplement this pathway. All membrane-localized enzymes are coloured dark green in the image. First, dihydroxyacetone phosphate (or glycerone phosphate) from glycolysis is used by the cytosolic enzyme glycerol-3-phosphate dehydrogenase [NAD(+)] to synthesize sn-glycerol 3-phosphate. Second, the mitochondrial outer membrane enzyme glycerol-3-phosphate acyltransferase esterifies an acyl-group to the sn-1 position of sn-glycerol 3-phosphate to form 1-acyl-sn-glycerol 3-phosphate (lysophosphatidic acid or LPA). Third, the enzyme 1-acyl-sn-glycerol-3-phosphate acyltransferase converts LPA into phosphatidic acid (PA or 1,2-diacyl-sn-glycerol 3-phosphate) by esterifying an acyl-group to the sn-2 position of the glycerol backbone. PA is then transferred to the inner mitochondrial membrane to continue cardiolipin synthesis. Fourth, magnesium-dependent phosphatidate cytidylyltransferase catalyzes the conversion of PA into CDP-diacylglycerol. Fifth, CDP-diacylglycerol--glycerol-3-phosphate 3-phosphatidyltransferase synthesizes phosphatidylglycerophosphate (PGP). Sixth, phosphatidylglycerophosphatase and protein-tyrosine phosphatase dephosphorylates PGP to form phosphatidylglycerol (PG). Last, cardiolipin synthase catalyzes the synthesis of cardiolipin by transferring a phosphatidyl group from a second CDP-diacylglycerol to PG. It requires a divalent metal cation cofactor.

## Reactions among these elements
1. Dihydroxyacetone phosphate + NADH => Glycerol 3-phosphate + NAD; catalysed by Glycerol-3-phosphate dehydrogenase [NAD(+)], cytoplasmic (GPD1)
2. Isotetradecanoyl-CoA + Glycerol 3-phosphate => Coenzyme A + LysoPA(i-14:0/0:0); catalysed by Glycerol-3-phosphate acyltransferase (GPAM)
3. LysoPA(i-14:0/0:0) + Isotetradecanoyl-CoA => PA(i-14:0/i-14:0) + Coenzyme A; catalysed by 1-Acyl-sn-glycerol-3-phosphate acyltransferase epsilon (AGPAT5)
4. Cytidine triphosphate + PA(i-14:0/i-14:0) => Pyrophosphate + CDP-DG(i-14:0/i-14:0); catalysed by Phosphatidate cytidylyltransferase 2 (CDS2)
5. CDP-DG(i-14:0/i-14:0) + Glycerol 3-phosphate => PGP(i-14:0/i-14:0) + Cytidine monophosphate; catalysed by CDP-diacylglycerol--glycerol-3-phosphate 3-phosphatidyltransferase, mitochondrial (PGS1)

## Proteins
Glycerol-3-phosphate dehydrogenase [NAD(+)], cytoplasmic (GPD1, P21695); 1-Acyl-sn-glycerol-3-phosphate acyltransferase epsilon (AGPAT5, Q9NUQ2); Phosphatidate cytidylyltransferase 2 (CDS2, O95674); CDP-diacylglycerol--glycerol-3-phosphate 3-phosphatidyltransferase, mitochondrial (PGS1, Q32NB8); Phosphatidylglycerophosphatase and protein-tyrosine phosphatase 1 (PTPMT1, Q8WUK0); Cardiolipin synthase (CRLS1, Q9UJA2); Glycerol-3-phosphate acyltransferase

## Genes in the diagram
GPAM

## Metabolites
CDP-DG(i-14:0/i-14:0); Coenzyme A; Cytidine monophosphate; Cytidine triphosphate; Dihydroxyacetone phosphate; Glycerol 3-phosphate; Hydrogen Ion; Isotetradecanoyl-CoA; LysoPA(i-14:0/0:0); NAD; NADH; PA(i-14:0/i-14:0); PG(16:0/16:0); PGP(i-14:0/i-14:0); Phosphate; Pyrophosphate; Water

## References
PMID 16678169, PMID 21173190, PMID 22409430, PMID 16460752, PMID 24549054, PMID 7772607, PMID 14702039, PMID 17974005